# Carbon metabolism - Pediococcus damnosus
KEGG pathway pdm01200
Organism: Pediococcus damnosus (Prokaryotes > Bacteria > Bacilli > Pediococcus)
The steps and any description are KEGG's general ones. This genome's genes are matched to them by orthology.
Only part of this genome's gene assignments is listed here.
Class: Pathway map

Carbon metabolism is the most basic aspect of life. This map presents an overall view of central carbon metabolism, where the number of carbons is shown for each compound denoted by a circle, excluding a cofactor (CoA, CoM, THF, or THMPT) that is replaced by an asterisk. The map contains carbon utilization pathways of glycolysis (map00010), pentose phosphate pathway (map00030), and citrate cycle (map00020), and six known carbon fixation pathways (map00710 and map00720) as well as some pathways of methane metabolism (map00680). The six carbon fixation pathways are: (1) reductive pentose phosphate cycle (Calvin cycle) in plants and cyanobacteria that perform oxygenic photosynthesis, (2) reductive citrate cycle in photosynthetic green sulfur bacteria and some chemolithoautotrophs, (3) 3-hydroxypropionate bi-cycle in photosynthetic green nonsulfur bacteria, two variants of 4-hydroxybutyrate pathways in Crenarchaeota called (4) hydroxypropionate-hydroxybutyrate cycle and (5) dicarboxylate-hydroxybutyrate cycle, and (6) reductive acetyl-CoA pathway in methanogenic bacteria.

Reactions:
  Acetyl-CoA => Malonyl-CoA. ATP + Acetyl-CoA + HCO3- <=> ADP + Orthophosphate + Malonyl-CoA (R00742, EC 6.4.1.2). Catalysed by acetyl-CoA carboxylase carboxyl transferase subunit beta: ADU72_0124, ADU72_1546; acetyl-CoA carboxylase biotin carboxyl carrier protein: ADU72_1544.
  3-Phospho-D-glyceroyl phosphate <=> D-Glyceraldehyde 3-phosphate. D-Glyceraldehyde 3-phosphate + Orthophosphate + NAD+ <=> 3-Phospho-D-glyceroyl phosphate + NADH + H+ (R01061, EC 1.2.1.12). Catalysed by glyceraldehyde 3-phosphate dehydrogenase (phosphorylating): ADU72_1642.
  Pyruvate => Oxaloacetate. ATP + Pyruvate + HCO3- <=> ADP + Orthophosphate + Oxaloacetate (R00344, EC 6.4.1.1). Catalysed by pyruvate carboxylase: ADU72_0280.
  3-Phospho-D-glycerate <=> 2-Phospho-D-glycerate. 2-Phospho-D-glycerate <=> 3-Phospho-D-glycerate (R01518, EC 5.4.2.11). Catalysed by 2,3-bisphosphoglycerate-dependent phosphoglycerate mutase: ADU72_0977.
  2-Phospho-D-glycerate <=> Phosphoenolpyruvate. 2-Phospho-D-glycerate <=> Phosphoenolpyruvate + H2O (R00658, EC 4.2.1.11). Catalysed by enolase 1/2/3: ADU72_0181.
  D-Glucono-1,5-lactone 6-phosphate => 6-Phospho-D-gluconate. D-Glucono-1,5-lactone 6-phosphate + H2O <=> 6-Phospho-D-gluconate (R02035, EC 3.1.1.31). Catalysed by 6-phosphogluconolactonase: ADU72_0331.
  Acetate <=> Acetyl phosphate. ATP + Acetate <=> ADP + Acetyl phosphate (R00315, EC 2.7.2.1). Catalysed by acetate kinase: ADU72_0499.

Modules complete in this genome:
  Glycolysis, core module involving three-carbon compounds (M00002)
  Glycolysis (Embden-Meyerhof pathway), glucose => pyruvate (M00001)
  Phosphate acetyltransferase-acetate kinase pathway, acetyl-CoA => acetate (M00579)
